One subsystem of ModelinRefCondition_hcys_L_c (bgoli/cbmpy-dev), a genome-scale metabolic model of an organism or community that the file does not name: 3 reactions.
The model file names no subsystems; reactions are grouped by the subsystem or pathway that their identifiers have in BiGG, VMH, KEGG or MetaCyc, so a group may be only a fragment of its pathway.

1. GDP-L-fucose synthase, EC 1.1.1.271
   H+ + NADPH + GDP-4-dehydro-6-deoxy-D-mannose → NADP+ + GDP-L-fucose  (cytosol)

2. D-Fructose 1-phosphate D-glyceraldehyde-3-phosphate-lyase, EC 4.1.2.13
   D-Fructose 1-phosphate ⇌ D-Glyceraldehyde + Dihydroxyacetone phosphate  (cytosol)

3. mannose-1-phosphate guanylyltransferase, EC 2.7.7.13
   H+ + GTP + D-Mannose 1-phosphate → Diphosphate + GDP-D-mannose  (cytosol)

Subsystem: Fructose and mannose metabolism